Iron uptake and metabolism in an organism or community that the file does not name
Subsystem of SRR9219875.asm1 (Gibbons-Lab/2021_microbiome_course_data), a genome-scale metabolic model of an organism or community that the file does not name. It holds 6 reactions and 4 genes.
The model file names no subsystems; reactions are grouped by the subsystem or pathway that their identifiers have in BiGG, VMH, KEGG or MetaCyc, so a group may be only a fragment of its pathway.

1. Iron transport from ferric dicitrate via ABC system  periplasm (FE3DCIT2abcpp)
   ATP [cytosol] + Fe(III)dicitrate [periplasm] + H2O [cytosol] → ADP [cytosol] + Fe(III)dicitrate [cytosol] + H+ [cytosol] + Phosphate [cytosol]
   Genes: k141_64_27 or (k141_54_28 and k141_54_29)

2. Ferric dicitrate chelation (FE3DCITCH)
   2 Citrate + Iron (Fe3+) ⇌ Fe(III)dicitrate  (cytosol)
   Genes: none (spontaneous)

3. Ferrypioverdine  Pputida specific  Ton dependent transport (FE3PYOVD2tonex)
   Ferrypyoverdine P putida KT2440 specific [extracellular space] + H+ [periplasm] → Ferrypyoverdine P putida KT2440 specific [periplasm] + H+ [cytosol]

4. Ferrypyoverdine  dissociation reduction  Pputida specific (FE3PYOVDDR2)
   2 Ferrypyoverdine P putida KT2440 specific + Reduced pyrroloquinoline-quinone ⇌ 2 Fe2+ + 2 H+ + Pyrroloquinoline-quinone + 2 Pyoverdine P putida specific  (periplasm)

5. Pyoverdine export system (PYOVD2tex)
   ATP [cytosol] + H2O [cytosol] + Pyoverdine P putida specific [periplasm] → ADP [cytosol] + H+ [cytosol] + Phosphate [cytosol] + Pyoverdine P putida specific [extracellular space]
   Genes: k141_54_22

6. Ferripyoverdine complex formation  P putida KT2440 specific (FE3PYOVDL2)
   Iron (Fe3+) + Pyoverdine P putida specific ⇌ Ferrypyoverdine P putida KT2440 specific  (extracellular space)
   Genes: none (spontaneous)

Genes: k141_64_27, k141_54_28, k141_54_29, k141_54_22